One subsystem of 698737.3 (emmamglass/PATHGENN), a genome-scale metabolic model of Staphylococcus lugdunensis HKU09-01: 14 reactions and 16 genes.
The model file names no subsystems; reactions are grouped by the subsystem or pathway that their identifiers have in BiGG, VMH, KEGG or MetaCyc, so a group may be only a fragment of its pathway.
Identifiers like slg:SLGD_00968 are KEGG genes, often of other species, which seem to stand in for this genome's matching genes.

- 2 Pyruvate + H+ → ALCTT + CO2 in the cytosol. Acetolactate Synthase (EC 2.2.1.6), encoded by slg:SLGD_00968 or slg:SLGD_00967 or slg:SLGD_00399.
- NADPH + H+ + ALCTT ⇌ 2,3-Dihydroxy-isovalerate + NADP in the cytosol. 2,3-Dihydroxy-3-Methylbutanoate:Nadp+ Oxidoreductase (Isomerizing) (EC 1.1.1.86), encoded by slg:SLGD_00966.
- 2,3-Dihydroxy-isovalerate → H2O + 3-Methyl-2-oxobutanoate in the cytosol. 2,3-Dihydroxy-3-methylbutanoate hydro-lyase (EC 4.2.1.9), encoded by slg:SLGD_00969.
- Pantetheine + ATP ⇌ Phosphopantetheine + ADP + H+ in the cytosol. ATP:pantothenate 4'-phosphotransferase (EC 2.7.1.33, 2.7.1.34), encoded by slg:SLGD_00894.
- Dephospho-CoA + H2O ⇌ Phosphopantetheine + AMP + 2 H+ in the cytosol. Dephospho-CoA nucleotidohydrolase (EC 3.6.1.9), encoded by cug:C1N91_03625.
- ATP + Phosphopantetheine → PPi + Dephospho-CoA in the cytosol. Pantetheine-Phosphate Adenylyltransferase (EC 2.7.7.3), encoded by slg:SLGD_01749.
- ATP + Dephospho-CoA → ADP + CoA + H+ in the cytosol. Dephospho-Coa Kinase (EC 2.7.1.24), encoded by slg:SLGD_01240.
- N-Pantothenoylcysteine + ATP ⇌ (R)-4'-Phosphopantothenoyl-L-cysteine + ADP + H+ in the cytosol. ATP:pantothenate 4'-phosphotransferase (EC 2.7.1.33), encoded by slg:SLGD_00894.
- (R)-4'-Phosphopantothenoyl-L-cysteine + H+ → CO2 + Phosphopantetheine in the cytosol. N-[(R)-4'-Phosphopantothenoyl]-L-cysteine carboxy-lyase (EC 4.1.1.36), encoded by slg:SLGD_01693.
- Pantoate + NADP ⇌ 2-Dehydropantoate + NADPH + H+ in the cytosol. (R)-Pantoate:NADP+ 2-oxidoreductase (EC 1.1.1.169), encoded by slg:SLGD_00560 or slg:SLGD_00081.
- apo-ACP + CoA ⇌ Adenosine 3-5-bisphosphate + ACP in the cytosol. CoA:apo-[acyl-carrier-protein] pantetheinephosphotransferase (EC 2.7.8.-, 2.7.8.7), encoded by slg:SLGD_01931 or slg:SLGD_00037 or slg:SLGD_00945 or slg:SLGD_00821.
- H2O [cytosol] + ATP [cytosol] + PAN [extracellular] → ADP [cytosol] + Phosphate [cytosol] + H+ [cytosol] + PAN [cytosol]. ATP:pantothenate 4-phosphotransferase, no gene assigned.
- PAN + ATP ⇌ 4-phosphopantothenate + ADP + H+ in the cytosol. ATP:pantothenate 4'-phosphotransferase (EC 2.7.1.33), encoded by slg:SLGD_00894.
- 4-phosphopantothenate + CTP + L-Cysteine → PPi + CMP + 2 H+ + (R)-4'-Phosphopantothenoyl-L-cysteine in the cytosol. (R)-4'-Phosphopantothenate:L-Cysteine Ligase (EC 6.3.2.5), encoded by slg:SLGD_01693.

Subsystem: Pantothenate and CoA biosynthesis